A KEGG organism pathway
Organism: Chryseobacterium sp. C-71 (Prokaryotes > Bacteria > Bacteroidota > Chryseobacterium)
Genes are placed on KEGG's reference pathway by orthology. The organism may not use every step.

Interactions and regulation (reference wiring, genes placed by orthology)
- LNP04_17325 [iscS] activates LNP04_11735 [TST].

Genes
- LNP04_17325: cysteine desulfurase [K04487; EC 2.8.1.7]
- LNP04_11735: sulfurtransferase [K01011; EC 2.8.1.1, 2.8.1.2]
- mnmA (LNP04_11445): tRNA 2-thiouridine(34) synthase MnmA [K00566; EC 2.8.1.13]

This pathway is Sulfur relay system - Chryseobacterium sp. C-71.
KEGG pathway ctur04122
Class: Genetic Information Processing > Folding, sorting and degradation
